One subsystem of EMBL GEMs Comamonas testosteroni TK102, a genome-scale metabolic model of Comamonas testosteroni TK102: 26 reactions and 26 genes.
The model file names no subsystems; reactions are grouped by the subsystem or pathway that their identifiers have in BiGG, VMH, KEGG or MetaCyc, so a group may be only a fragment of its pathway.

1. Phosphoribosylaminoimidazole carboxylase (mutase rxn), EC 5.4.99.18
   5-amino-1-(5-phospho-D-ribosyl)imidazole-4-carboxylate ⇌ 5-phosphoribosyl-5-carboxyaminoimidazole  (cytosol)
   Genes: purE

2. Aspartate carbamoyltransferase, EC 2.1.3.2
   L-Aspartate + Carbamoyl phosphate → N-Carbamoyl-L-aspartate + H+ + Phosphate  (cytosol)
   Genes: IYN88_RS10710

3. Dihydroorotase, EC 3.5.2.3
   (S)-Dihydroorotate + H2O ⇌ N-Carbamoyl-L-aspartate + H+  (cytosol)
   Genes: WP_043375077.1 or WP_080731598.1

4. CTP synthase (glutamine), EC 6.3.4.2
   ATP + L-Glutamine + H2O + UTP → ADP + CTP + L-Glutamate + 2 H+ + Phosphate  (cytosol)
   Genes: WP_019043749.1

5. Dihydoorotic acid dehydrogenase (quinone8)
   (S)-Dihydroorotate + Ubiquinone-8 → Orotate + Ubiquinol-8  (cytosol)
   Genes: WP_029158554.1

6. Orotate phosphoribosyltransferase, EC 2.4.2.10
   Orotidine 5'-phosphate + Diphosphate ⇌ Orotate + 5-Phospho-alpha-D-ribose 1-diphosphate  (cytosol)
   Genes: WP_003055759.1 or WP_003059500.1

7. Glutamine phosphoribosyldiphosphate amidotransferase, EC 2.4.2.14
   L-Glutamine + H2O + 5-Phospho-alpha-D-ribose 1-diphosphate → L-Glutamate + Diphosphate + 5-Phospho-beta-D-ribosylamine  (cytosol)
   Genes: WP_003057182.1

8. Phosphoribosylglycinamide synthase, EC 6.3.4.13
   ATP + Glycine + 5-Phospho-beta-D-ribosylamine ⇌ ADP + N1-(5-Phospho-D-ribosyl)glycinamide + H+ + Phosphate  (cytosol)
   Genes: WP_019042844.1

9. Phosphoribosylglycinamide formyltransferase, EC 2.1.2.2
   10-Formyltetrahydrofolate + N1-(5-Phospho-D-ribosyl)glycinamide ⇌ N2-Formyl-N1-(5-phospho-D-ribosyl)glycinamide + H+ + 5,6,7,8-Tetrahydrofolate  (cytosol)
   Genes: WP_043370999.1

10. Phosphoribosylformylglycinamidine synthase, EC 6.3.5.3
   ATP + N2-Formyl-N1-(5-phospho-D-ribosyl)glycinamide + L-Glutamine + H2O → ADP + 2-(Formamido)-N1-(5-phospho-D-ribosyl)acetamidine + L-Glutamate + H+ + Phosphate  (cytosol)
   Genes: WP_043372054.1

11. Phosphoribosylaminoimidazole synthase, EC 6.3.3.1
   ATP + 2-(Formamido)-N1-(5-phospho-D-ribosyl)acetamidine → ADP + 5-amino-1-(5-phospho-D-ribosyl)imidazole + 2 H+ + Phosphate  (cytosol)
   Genes: WP_003052609.1

12. Phosphoribosylaminoimidazole carboxylase, EC 6.3.4.18
   5-amino-1-(5-phospho-D-ribosyl)imidazole + ATP + Bicarbonate → 5-phosphoribosyl-5-carboxyaminoimidazole + ADP + H+ + Phosphate  (cytosol)
   Genes: WP_043375718.1

13. Phosphoribosylaminoimidazolecarboxamide formyltransferase, EC 2.1.2.3
   10-Formyltetrahydrofolate + 5-Amino-1-(5-Phospho-D-ribosyl)imidazole-4-carboxamide ⇌ 5-Formamido-1-(5-phospho-D-ribosyl)imidazole-4-carboxamide + 5,6,7,8-Tetrahydrofolate  (cytosol)
   Genes: WP_003051484.1

14. IMP cyclohydrolase, EC 3.5.4.10
   H2O + IMP ⇌ 5-Formamido-1-(5-phospho-D-ribosyl)imidazole-4-carboxamide  (cytosol)
   Genes: WP_003051484.1

15. GAR transformylase-T, EC 2.1.2.-
   ATP + Formate + N1-(5-Phospho-D-ribosyl)glycinamide → ADP + N2-Formyl-N1-(5-phospho-D-ribosyl)glycinamide + H+ + Phosphate  (cytosol)
   Genes: WP_043376120.1

16. Dihydroorotic acid (menaquinone-8)
   (S)-Dihydroorotate + Menaquinone 8 → Menaquinol 8 + Orotate  (cytosol)
   Genes: WP_029158554.1

17. Dihydoorotic acid dehydrogenase  irreversible, EC 1.3.99.11
   (S)-Dihydroorotate + O2 → Hydrogen peroxide + Orotate  (cytosol)
   Genes: WP_029158554.1

18. Orotidine-5'-phosphate decarboxylase, EC 4.1.1.23
   H+ + Orotidine 5'-phosphate → CO2 + UMP  (cytosol)
   Genes: WP_043375933.1

19. Phosphoribosylaminoimidazolesuccinocarboxamide synthase, EC 6.3.2.6
   5-amino-1-(5-phospho-D-ribosyl)imidazole-4-carboxylate + L-Aspartate + ATP → (S)-2-[5-Amino-1-(5-phospho-D-ribosyl)imidazole-4-carboxamido]succinate + ADP + H+ + Phosphate  (cytosol)
   Genes: IYN88_RS07310

20. Adenylosuccinate lyase, EC 4.3.2.2
   (S)-2-[5-Amino-1-(5-phospho-D-ribosyl)imidazole-4-carboxamido]succinate ⇌ 5-Amino-1-(5-Phospho-D-ribosyl)imidazole-4-carboxamide + Fumarate  (cytosol)
   Genes: WP_043377098.1

21. Adenylsuccinate lyase, EC 4.3.2.2
   N6-(1,2-Dicarboxyethyl)-AMP ⇌ AMP + Fumarate  (cytosol)
   Genes: WP_043377098.1

22. Adenylosuccinate synthase, EC 6.3.4.4
   L-Aspartate + GTP + IMP → N6-(1,2-Dicarboxyethyl)-AMP + GDP + 2 H+ + Phosphate  (cytosol)
   Genes: WP_003053336.1

23. GMP reductase, EC 1.7.1.7
   GMP + 2 H+ + NADPH → IMP + NADP+ + Ammonium  (cytosol)
   Genes: WP_003058185.1

24. IMP dehydrogenase, EC 1.1.1.205
   H2O + IMP + NAD+ → H+ + NADH + Xanthosine 5'-phosphate  (cytosol)
   Genes: WP_003053782.1 or WP_043004812.1 or WP_043373176.1

25. GMP synthase, EC 6.3.5.2
   ATP + Ammonium + Xanthosine 5'-phosphate → AMP + GMP + 2 H+ + Diphosphate  (cytosol)
   Genes: WP_003055394.1

26. GMP synthase, EC 6.3.5.2
   ATP + L-Glutamine + H2O + Xanthosine 5'-phosphate → AMP + L-Glutamate + GMP + 2 H+ + Diphosphate  (cytosol)
   Genes: WP_003054707.1 or WP_003055394.1

Genes: WP_043377098.1, WP_003053336.1, WP_003051484.1, WP_043375718.1, purE, IYN88_RS10710, WP_019043749.1, WP_029158554.1, WP_043375077.1, WP_080731598.1, WP_043370999.1, WP_043376120.1, WP_003057182.1, WP_003058185.1, WP_003055394.1, WP_003054707.1, WP_003053782.1, WP_043004812.1, WP_043373176.1, WP_043375933.1, WP_003055759.1, WP_003059500.1, WP_019042844.1, WP_003052609.1, IYN88_RS07310, WP_043372054.1

Subsystem: Purine and Pyrimidine Biosynthesis